Pentose phosphate pathway in Gardnerella vaginalis
Subsystem of 2702.92 (emmamglass/bacterialvaginosis_interactions), a genome-scale metabolic model of Gardnerella vaginalis. It holds 17 reactions and 25 genes.
The model file names no subsystems; reactions are grouped by the subsystem or pathway that their identifiers have in BiGG, VMH, KEGG or MetaCyc, so a group may be only a fragment of its pathway.
Gene identifiers with a prefix, such as gvg:HMPREF0421_21326, appear to be sequence matches in KEGG and can belong to other species.

- beta-D-Glucose 6-phosphate + NADP <-> 6-phospho-D-glucono-1-5-lactone + NADPH + H+ in the cytosol. 6-phosphoglucose dehydrogenase (EC 1.1.1.49), encoded by gvg:HMPREF0421_21326.
- H2O + 6-phospho-D-glucono-1-5-lactone <-> H+ + 6-Phospho-D-gluconate in the cytosol. 6-Phosphogluconolactonase (EC 3.1.1.31), encoded by gvg:HMPREF0421_21328.
- 6-Phospho-D-gluconate + NADP <-> NADPH + CO2 + D-Ribulose5-phosphate in the cytosol. Phosphogluconate Dehydrogenase (Decarboxylating) (EC 1.1.1.351, 1.1.1.44), encoded by gvg:HMPREF0421_20299 or gvh:HMPREF9231_0192 or snu:SPNA45_01674.
- D-Ribulose5-phosphate <-> D-Xylulose5-phosphate in the cytosol. Erythrose-4-Phosphate Epimerase (EC 5.1.3.1), encoded by gvg:HMPREF0421_20813.
- D-Xylulose5-phosphate + alpha-D-Ribose 5-phosphate <-> Glyceraldehyde3-phosphate + Sedoheptulose7-phosphate in the cytosol. Transketolase (EC 2.2.1.1), encoded by gvg:HMPREF0421_20791 or apv:Apar_0129.
- Sedoheptulose7-phosphate + Glyceraldehyde3-phosphate <-> D-fructose-6-phosphate + D-Erythrose4-phosphate in the cytosol. Transaldolase (EC 2.2.1.2), encoded by gvg:HMPREF0421_20790.
- D-Xylulose5-phosphate + D-Erythrose4-phosphate <-> Glyceraldehyde3-phosphate + 6-O-phosphonato-beta-D-fructofuranose in the cytosol. D-Fructose 6-phosphate:D-glyceraldehyde-3-phosphate glycolaldehyde transferase (EC 2.2.1.1), encoded by gvg:HMPREF0421_20791 or apv:Apar_0129.
- deoxyribose-5-phosphate <-> Acetaldehyde + Glyceraldehyde3-phosphate in the cytosol. 2-Deoxy-D-Ribose-5-Phosphate Acetaldehyde-Lyase (D-Glyceraldehyde-3-Phosphate-Forming) (EC 4.1.2.4), encoded by gvh:HMPREF9231_0152.
- D-arabino-6-Phospho-hex-3-ulose <-> 6-O-phosphonato-beta-D-fructofuranose in the cytosol. D-Arabino-Hex-3-Ulose-6-Phosphate Isomerase (EC 5.3.1.27), encoded by gvg:HMPREF0421_21239.
- Phosphate + D-Xylulose5-phosphate -> H2O + Glyceraldehyde3-phosphate + Acetylphosphate in the cytosol. D-Xylulose 5-Phosphate D-Glyceraldehyde-3-Phosphate-Lyase (Adding Phosphate; Acetyl-Phosphate-Forming) (EC 4.1.2.22, 4.1.2.9), encoded by gvg:HMPREF0421_20576.
- ribose-5-phosphate <-> D-Ribulose5-phosphate in the cytosol. 5-phosphoribose isomerase (EC 5.3.1.6), encoded by gvh:HMPREF9231_1170.
- GLCN + ATP <-> ADP + H+ + 6-Phospho-D-gluconate in the cytosol. Gluconokinase (EC 2.7.1.12), encoded by gvg:HMPREF0421_20297.
- Ribose 1-phosphate <-> alpha-D-Ribose 5-phosphate in the cytosol. Phosphoglucomutase (EC 5.4.2.2, 5.4.2.7), encoded by gvh:HMPREF9231_1168 or stur:STURON_00823 or jaz:YQ44_22100.
- D-Ribose + ATP <-> ADP + H+ + ribose-5-phosphate in the cytosol. Ribokinase (EC 2.7.1.15), encoded by gvh:HMPREF9231_0149 or phau:PH4a_17015 or mbj:KQ51_01759 or gvg:HMPREF0421_21161 or gvh:HMPREF9231_0080.
- ribose-5-phosphate + ATP <-> AMP + H+ + PRPP in the cytosol. 5-phosphoribose pyrophosphorylase (EC 2.7.6.1), encoded by mari:ACP86_11750 or gvh:HMPREF9231_0378 or gvh:HMPREF9231_0708.
- deoxyribose-1-phosphate <-> deoxyribose-5-phosphate in the cytosol. 2-Deoxy-D-ribose 1-phosphate 1,5-phosphomutase (EC 5.4.2.7), encoded by jaz:YQ44_22100.
- ADP + H+ + deoxyribose-5-phosphate <-> Thyminose + ATP in the cytosol. Deoxyribokinase (EC 2.7.1.15), encoded by gvh:HMPREF9231_0149 or phau:PH4a_17015 or mbj:KQ51_01759 or gvg:HMPREF0421_21161 or gvh:HMPREF9231_0080.

Genes: gvg:HMPREF0421_21326, gvg:HMPREF0421_20813, gvg:HMPREF0421_20790, gvh:HMPREF9231_1168, stur:STURON_00823, jaz:YQ44_22100, gvg:HMPREF0421_20299, gvh:HMPREF9231_0192, snu:SPNA45_01674, mari:ACP86_11750, gvh:HMPREF9231_0378, gvh:HMPREF9231_0708, gvh:HMPREF9231_0152, gvg:HMPREF0421_21239, gvg:HMPREF0421_20297, gvh:HMPREF9231_0149, phau:PH4a_17015, mbj:KQ51_01759, gvg:HMPREF0421_21161, gvh:HMPREF9231_0080, gvh:HMPREF9231_1170, gvg:HMPREF0421_20791, apv:Apar_0129, gvg:HMPREF0421_20576, gvg:HMPREF0421_21328